One subsystem of Path2Models BMID000000140292, a genome-scale metabolic model of Monodelphis domestica: 9 reactions and 10 genes.
The model assigns no subsystems; reactions are grouped by the KEGG pathway of their KEGG reaction, so a group may be only a fragment of its pathway. Arrows are two-way because the pipeline did not curate directions.

1. MNXR59976_i, EC 2.4.1.225
   UDP + MNXM9333 <-> alpha-N-Acetyl-D-glucosaminyl-(1->4)-beta-D-glucuronosyl-(1->3)-beta-D-galactosyl-(1->3)-beta-D-galactosyl-(1->4)-beta-D-xylosylproteoglycan + UDP-alpha-D-glucuronate(3-)  (intracellular)
   Genes: EXT2 or EXT1
   KEGG R05935

2. UDP-N-acetyl-D-glucosamine:beta-D-glucuronosyl-(1->3)-beta-D-galactosyl-(1->3)-beta-D-galactosyl-(1->4)-beta-D-xylosyl-proteoglycan, EC 2.4.1.223
   H(+) + UDP + alpha-N-Acetyl-D-glucosaminyl-(1->4)-beta-D-glucuronosyl-(1->3)-beta-D-galactosyl-(1->3)-beta-D-galactosyl-(1->4)-beta-D-xylosylproteoglycan <-> UDP-N-acetyl-alpha-D-glucosamine(2-) + 3-beta-D-Glucuronosyl-3-beta-D-galactosyl-4-beta-D-galactosyl-O-beta-D-xylosylprotein  (intracellular)
   Genes: EXTL3 or EXTL2
   KEGG R05930, R07397

3. UDPglucuronate:3-beta-D-galactosyl-4-beta-D-galactosyl-O-beta-D-xylosylprotein D-glucuronosyltransferase, EC 2.4.1.135
   UDP + 3-beta-D-Glucuronosyl-3-beta-D-galactosyl-4-beta-D-galactosyl-O-beta-D-xylosylprotein <-> 3-beta-D-Galactosyl-4-beta-D-galactosyl-O-beta-D-xylosylprotein + UDP-alpha-D-glucuronate(3-)  (intracellular)
   Genes: B3GAT3
   KEGG R04607, R05928

4. MNXR59969_i, EC 2.4.1.134
   UDP + 3-beta-D-Galactosyl-4-beta-D-galactosyl-O-beta-D-xylosylprotein <-> UDP-alpha-D-galactose + MNXM9277  (intracellular)
   Genes: B3GALT6
   KEGG R05927

5. MNXR59968_i, EC 2.4.1.133
   UDP + MNXM9277 <-> UDP-alpha-D-galactose + D-Xylosylprotein  (intracellular)
   Genes: B4GALT7
   KEGG R05926

6. MNXR59967_i, EC 2.4.2.26
   H(+) + UDP + D-Xylosylprotein <-> UDP-alpha-D-xylose + Protein serine  (intracellular)
   Genes: XYLT2 or XYLT1
   KEGG R05925

7. MNXR61388_i, EC 2.4.1.225
   UDP + MNXM97345 <-> MNXM13392 + UDP-alpha-D-glucuronate(3-)  (intracellular)
   Genes: EXT2 or EXT1
   KEGG R10138

8. MNXR59977_i, EC 2.4.1.224
   UDP-N-acetyl-alpha-D-glucosamine(2-) + MNXM9333 <-> MNXM13392 + UDP  (intracellular)
   Genes: EXTL1 or EXTL3
   KEGG R05936

9. MNXR61389_i, EC 2.4.1.224
   UDP + MNXM97623 <-> UDP-N-acetyl-alpha-D-glucosamine(2-) + MNXM97345  (intracellular)
   Genes: EXT2 or EXT1
   KEGG R10139

Subsystem: Glycosaminoglycan biosynthesis - heparan sulfate / heparin